One subsystem of 626522.3 (emmamglass/bacterialvaginosis_interactions), a genome-scale metabolic model of Alloprevotella tannerae ATCC 51259: 9 reactions and 11 genes.
The model file names no subsystems; reactions are grouped by the subsystem or pathway that their identifiers have in BiGG, VMH, KEGG or MetaCyc, so a group may be only a fragment of its pathway.
Identifiers like sda:GGS_0373 are KEGG genes, often of other species, which seem to stand in for this genome's matching genes.

1. N-Succinyl-LL-2,6-diaminoheptanedioate amidohydrolase, EC 3.5.1.18
   N-Succinyl-L-2,6-diaminopimelate + H2O <-> LL-2,6-Diaminopimelate + Succinate  (cytosol)
   Genes: sda:GGS_0373

2. Ll-Dap Aminotransferase, EC 2.6.1.83
   2-Oxoglutarate + LL-2,6-Diaminopimelate -> H2O + L-Glutamate + H+ + tetrahydrodipicolinate  (cytosol)
   Genes: bfs:BF9343_2584

3. 2-Aminoadipic Aminotransferase, EC 2.6.1.39
   2-Oxoglutarate + L-2-Aminoadipate <-> 2-Oxoadipate + L-Glutamate  (cytosol)
   Genes: cst:CLOST_1932

4. (S)-2,3,4,5-tetrahydropyridine-2,6-dicarboxylate:NAD(P)+ oxidoreductase, EC 1.3.1.26
   tetrahydrodipicolinate + NAD <-> Dihydrodipicolinate + NADH + H+  (cytosol)
   Genes: peo:AS203_00085

5. (S)-2,3,4,5-tetrahydropyridine-2,6-dicarboxylate:NAD(P)+ oxidoreductase, EC 1.3.1.26
   NADP + tetrahydrodipicolinate <-> NADPH + H+ + Dihydrodipicolinate  (cytosol)
   Genes: peo:AS203_00085

6. DAPE, EC 5.1.1.7
   LL-2,6-Diaminopimelate <-> meso-2,6-Diaminopimelate  (cytosol)
   Genes: bdo:EL88_07310

7. Udp-N-Acetylmuramoyl-L-Alanyl-D-Glutamate:(L)-Meso-2,6-Diaminoheptanedioate Gamma-Ligase (Adp-Forming), EC 6.3.2.13
   meso-2,6-Diaminopimelate + ATP + UDP-N-acetylmuramoyl-L-alanyl-D-glutamate -> UDP-N-acetylmuramoyl-L-alanyl-D-gamma-glutamyl-meso-2-6-diaminopimelate + ADP + Phosphate + H+  (cytosol)
   Genes: smur:BWP33_05770 or alq:C7Y71_009310

8. UDP-N-acetylmuramoyl-L-alanyl-D-glutamyl-meso-2,6-diaminopimeloyl-D-alanyl-D-alanine synthetase, EC 6.3.2.10, 6.3.2.15
   Ala-Ala + UDP-N-acetylmuramoyl-L-alanyl-D-gamma-glutamyl-meso-2-6-diaminopimelate + ATP <-> UDP-N-acetylmuramoyl-L-alanyl-D-glutamyl-6-carboxy-L-lysyl-D-alanyl- D-alanine + ADP + Phosphate + H+  (cytosol)
   Genes: alq:C7Y71_010110 or hmo:HM1_1592 or net:Neut_0908

9. N6-(L-1,3-Dicarboxypropyl)-L-Lysine:Nad+ Oxidoreductase (L-Lysine-Forming), EC 1.5.1.7
   Saccharopine + H2O + NAD <-> L-Lysine + NADH + 2-Oxoglutarate + H+  (cytosol)
   Genes: alq:C7Y71_003980

Genes: cst:CLOST_1932, alq:C7Y71_010110, hmo:HM1_1592, net:Neut_0908, smur:BWP33_05770, alq:C7Y71_009310, sda:GGS_0373, peo:AS203_00085, bfs:BF9343_2584, bdo:EL88_07310, alq:C7Y71_003980

Subsystem: Lysine biosynthesis